Ubiquinone and other terpenoid-quinone biosynthesis in Klebsiella pneumoniae subsp. pneumoniae NTUH-K2044
Subsystem of Path2Models BMID000000140219, a genome-scale metabolic model of Klebsiella pneumoniae subsp. pneumoniae NTUH-K2044. It holds 31 reactions and 25 genes.
The model assigns no subsystems; reactions are grouped by the KEGG pathway of their KEGG reaction, so a group may be only a fragment of its pathway. Arrows are two-way because the pipeline did not curate directions.

1. 4-(2-carboxyphenyl)-4-oxobutanoyl-CoA dehydratase (cyclizing) (MNXR32993_i), EC 4.1.3.36
   H2O + 1,4-dihydroxy-2-naphthoyl-CoA(4-) ⇌ H(+) + 4-(2'-carboxyphenyl)-4-oxobutyryl-CoA  (intracellular)
   Genes: KP1_3901

2. O-Succinylbenzoate:CoA ligase (AMP-forming) (MNXR33936_i), EC 6.2.1.26
   diphosphate(3-) + AMP + 4-(2'-carboxyphenyl)-4-oxobutyryl-CoA ⇌ CoA + 2-succinatobenzoate + ATP  (intracellular)
   Genes: KP1_3898

3. (1R,6R)-6-hydroxy-2-succinylcyclohexa-2,4-diene-1-carboxylate hydrolyase (2-succinylbenzoate-forming) (MNXR4945_i), EC 4.2.1.113
   2-succinatobenzoate + H2O ⇌ (1R,6R)-2-(3-carboxylatopropanoyl)-6-hydroxycyclohexa-2,4-diene-1-carboxylate  (intracellular)
   Genes: KP1_3900

4. 2-succinyl-6-hydroxy-2,4-cyclohexadiene-1-carboxylate synthase (MNXR57288_i), EC 4.2.99.20
   (1R,6R)-2-(3-carboxylatopropanoyl)-6-hydroxycyclohexa-2,4-diene-1-carboxylate + pyruvate ⇌ 2-succinyl-5-enolpyruvyl-6-hydroxy-3-cyclohexene-1-carboxylate  (intracellular)
   Genes: KP1_3902

5. 2-succinyl-5-enolpyruvyl-6-hydroxy-3-cyclohexene-1-carboxylate synthase (MNXR57284_i), EC 2.2.1.9
   H(+) + 2-oxoglutarate + isochorismate(2-) ⇌ CO(2) + 2-succinyl-5-enolpyruvyl-6-hydroxy-3-cyclohexene-1-carboxylate  (intracellular)
   Genes: KP1_3903

6. 4-hydroxy-3-polyprenylbenzoate carboxy-lyase (MNXR59754_i), EC 4.1.1.-
   H(+) + 4-Hydroxy-3-polyprenylbenzoate ⇌ CO(2) + 2-Polyprenylphenol  (intracellular)
   Genes: KP1_0200 or KP1_3948 or KP1_4368

7. 2-polyprenylphenol,NADPH:oxygen oxidoreductase (6-hydroxylating) (MNXR18370_i)
   H2O + NADP(+) + 2-Polyprenyl-6-hydroxyphenol ⇌ H(+) + dioxygen + 2-Polyprenylphenol + NADPH  (intracellular)
   Genes: KP1_0194

8. R04987 (MNXR15867_i), EC 1.14.13.-
   3-(all-trans-octaprenyl)benzene-1,2-diol + H2O + NADP(+) ⇌ H(+) + 2-octaprenylphenol + dioxygen + NADPH  (intracellular)
   Genes: KP1_0194

9. 3-octaprenyl-4-hydroxybenzoate carboxy-lyase (MNXR3978_i), EC 4.1.1.-
   H(+) + 4-hydroxy-3-octaprenylbenzoate ⇌ CO(2) + 2-octaprenylphenol  (intracellular)
   Genes: KP1_0200 or KP1_3948 or KP1_4368

10. 4-Hydroxyphenylpyruvate:oxygen oxidoreductase (hydroxylating,decarboxylating) (MNXR120_i), EC 1.13.11.27
   CO(2) + homogentisate ⇌ 3-(4-hydroxyphenyl)pyruvate + dioxygen  (intracellular)
   Genes: KP1_3225

11. L-tyrosine:2-oxoglutarate aminotransferase (MNXR32524_i), EC 2.6.1.1, 2.6.1.5, 2.6.1.57, 2.6.1.9
   2-oxoglutarate + L-tyrosine zwitterion ⇌ 3-(4-hydroxyphenyl)pyruvate + L-glutamate  (intracellular)
   Genes: KP1_1928 or KP1_3681 or KP1_0296 or KP1_2440

12. R08773 (MNXR18374_i), EC 1.14.13.-
   H2O + 2-Polyprenyl-6-methoxy-1,4-benzoquinone ⇌ dioxygen + 2-Polyprenyl-6-methoxyphenol  (intracellular)
   Genes: KP1_4630

13. S-adenosyl-L-methionine:3-polyprenylcatechol 1-O-methyltransferase (MNXR18371_i), EC 2.1.1.222
   H(+) + S-adenosyl-L-homocysteine + 2-Polyprenyl-6-methoxyphenol ⇌ S-adenosyl-L-methionine + 2-Polyprenyl-6-hydroxyphenol  (intracellular)
   Genes: KP1_3875

14. S-adenosyl-L-methionine:3-(all-trans-octaprenyl)benzene-1,2-diol 2-O-methyltransferase (MNXR3953_i), EC 2.1.1.222, 2.1.1.64
   H(+) + 2-methoxy-6-(all-trans-octaprenyl)phenol + S-adenosyl-L-homocysteine ⇌ S-adenosyl-L-methionine + 3-(all-trans-octaprenyl)benzene-1,2-diol  (intracellular)
   Genes: KP1_3875

15. R08781 (MNXR60921_i), EC 2.1.1.114, 2.1.1.64
   S-adenosyl-L-homocysteine + Ubiquinone ⇌ S-adenosyl-L-methionine + 2-Polyprenyl-3-methyl-5-hydroxy-6-methoxy-1,4-benzoquinone  (intracellular)
   Genes: KP1_3875

16. R08775 (MNXR60918_i), EC 1.14.13.-
   H2O + NADP(+) + 2-Polyprenyl-3-methyl-5-hydroxy-6-methoxy-1,4-benzoquinone ⇌ H(+) + dioxygen + NADPH + 2-Polyprenyl-3-methyl-6-methoxy-1,4-benzoquinone  (intracellular)
   Genes: KP1_1644

17. R08774 (MNXR60917_i), EC 2.1.1.201
   S-adenosyl-L-homocysteine + 2-Polyprenyl-3-methyl-6-methoxy-1,4-benzoquinone ⇌ S-adenosyl-L-methionine + 2-Polyprenyl-6-methoxy-1,4-benzoquinone  (intracellular)
   Genes: KP1_0191

18. R05614 (MNXR59897_i), EC 2.1.1.64
   H(+) + S-adenosyl-L-homocysteine + Ubiquinone-8 ⇌ S-adenosyl-L-methionine + 5-hydroxy-6-methoxy-3-methyl-2-octaprenyl-1,4-benzoquinone  (intracellular)
   Genes: KP1_3875

19. 2-Octaprenyl-3-methyl-6-methoxy-1,4-benzoquinone ,NADPH2:oxygen oxidoreductase (MNXR60025_i), EC 1.14.13.-
   H2O + NADP(+) + 5-hydroxy-6-methoxy-3-methyl-2-octaprenyl-1,4-benzoquinone ⇌ H(+) + dioxygen + NADPH + 2-Octaprenyl-3-methyl-6-methoxy-1,4-benzoquinone  (intracellular)
   Genes: KP1_1644

20. methyltransferase (MNXR56039_i), EC 2.1.1.163, 2.1.1.201
   H(+) + S-adenosyl-L-homocysteine + 2-Octaprenyl-3-methyl-6-methoxy-1,4-benzoquinone ⇌ S-adenosyl-L-methionine + 6-methoxy-2-octaprenyl-1,4-benzoquinone  (intracellular)
   Genes: KP1_0191

21. R04989 (MNXR36135_i), EC 1.14.13.-
   2-methoxy-6-(all-trans-octaprenyl)phenol + dioxygen + NADPH ⇌ 6-methoxy-2-octaprenyl-1,4-benzoquinone + H2O + NADP(+)  (intracellular)
   Genes: KP1_4630

22. R06859 (MNXR60302_i), EC 2.1.1.163
   H(+) + Phylloquinone + S-adenosyl-L-homocysteine ⇌ S-adenosyl-L-methionine + demethylphylloquinone  (intracellular)
   Genes: KP1_0191

23. R06858 (MNXR60301_i), EC 2.5.1.-
   1,4-dihydroxy-2-naphthoate + Phytyl diphosphate ⇌ diphosphate(3-) + CO(2) + demethylphylloquinone  (intracellular)
   Genes: KP1_0085

24. all-trans-polyprenyl diphosphate:1,4-dihydroxy-2-naphthoate polyprenyltransferase (MNXR59899_i), EC 2.5.1.74
   1,4-dihydroxy-2-naphthoate + all-trans-Octaprenyl diphosphate ⇌ diphosphate(3-) + CO(2) + 2-Demethylmenaquinone  (intracellular)
   Genes: KP1_0085

25. S-adenosyl-L-methione:demethylmenaquinone methyltransferase (MNXR59755_i), EC 2.1.1.163
   H(+) + S-adenosyl-L-homocysteine + Menaquinone ⇌ S-adenosyl-L-methionine + 2-Demethylmenaquinone  (intracellular)
   Genes: KP1_0191

26. Polyisopentenylpyrolinate:4-hydroxybenzoate nonaprenyltransferase (MNXR59756_i), EC 2.5.1.-, 2.5.1.39
   H(+) + diphosphate(3-) + 4-Hydroxy-3-polyprenylbenzoate ⇌ 4-hydroxybenzoate + all-trans-Polyprenyl diphosphate  (intracellular)
   Genes: KP1_0280

27. chorismate pyruvate-lyase (4-hydroxybenzoate-forming) (MNXR1161_i), EC 4.1.3.40
   4-hydroxybenzoate + pyruvate ⇌ chorismate(2-)  (intracellular)
   Genes: KP1_0279

28. chorismate hydroxymutase (MNXR3070_i), EC 5.4.4.2, 5.4.99.6
   chorismate(2-) ⇌ isochorismate(2-)  (intracellular)
   Genes: KP1_1557 or KP1_3904 or KP1_3583

29. all-trans-octaprenyl-diphosphate:4-hydroxybenzoate 3-octaprenyltransferase (MNXR55621_i), EC 2.5.1.-, 2.5.1.39
   4-hydroxybenzoate + all-trans-Octaprenyl diphosphate ⇌ diphosphate(3-) + 4-hydroxy-3-octaprenylbenzoate  (intracellular)
   Genes: KP1_0280

30. NADH:menaquinone oxidoreductase (MNXR59431_i), EC 1.6.5.2
   H(+) + NADH(2-) + Menaquinone ⇌ NAD(+) + Menaquinol  (intracellular)
   Genes: KP1_0706

31. NADH:phylloquinone oxidoreductase (MNXR56398_i), EC 1.6.5.2
   H(+) + NADH(2-) + Phylloquinone ⇌ phyllohydroquinone + NAD(+)  (intracellular)
   Genes: KP1_0706